Pseudomonas_E_iridis_S37_bc32__testmultiplegenomes_RAST_fbamodel_SEED_model (TheMEMOLab/SalmonMicrobialGenomeAtlas_SMGA): Citrate cycle (TCA cycle)
Organism: an organism or community that the file does not name
11 reactions and 14 genes.
The model file names no subsystems; reactions are grouped by the subsystem or pathway that their identifiers have in BiGG, VMH, KEGG or MetaCyc, so a group may be only a fragment of its pathway.

1. Pyruvate:carbon-dioxide ligase (ADP-forming) (rxn00250_c0), EC 6.4.1.1
   ATP + Pyruvate + H2CO3 <=> ADP + Phosphate + Oxaloacetate + H+  (cytosol_0)
   Genes: Pseudomonas_E_iridis_S37_bc32__testmultiplegenomes.RAST.CDS.5047 or Pseudomonas_E_iridis_S37_bc32__testmultiplegenomes.RAST.CDS.5046

2. acetyl CoA oxaloacetate C acetyltransferase thioester hydrolysing (rxn00256_c0), EC 2.3.3.1, 2.3.3.16, 2.3.3.3
   H2O + Acetyl-CoA + Oxaloacetate => CoA + H+ + Citrate  (cytosol_0)
   Genes: Pseudomonas_E_iridis_S37_bc32__testmultiplegenomes.RAST.CDS.3305

3. citrate hydro lyase cis aconitate forming (rxn00974_c0), EC 4.2.1.3, 4.2.1.4
   Citrate <=> H2O + cis-Aconitate  (cytosol_0)
   Genes: Pseudomonas_E_iridis_S37_bc32__testmultiplegenomes.RAST.CDS.1074 or Pseudomonas_E_iridis_S37_bc32__testmultiplegenomes.RAST.CDS.1521

4. isocitrate hydro lyase cis aconitate forming (rxn01388_c0), EC 4.2.1.3
   Isocitrate <=> H2O + cis-Aconitate  (cytosol_0)
   Genes: Pseudomonas_E_iridis_S37_bc32__testmultiplegenomes.RAST.CDS.1074 or Pseudomonas_E_iridis_S37_bc32__testmultiplegenomes.RAST.CDS.1521

5. Succinate:CoA ligase (ADP-forming) (rxn00285_c0), EC 6.2.1.5
   ATP + CoA + Succinate <=> ADP + Phosphate + Succinyl-CoA  (cytosol_0)
   Genes: Pseudomonas_E_iridis_S37_bc32__testmultiplegenomes.RAST.CDS.3296 and Pseudomonas_E_iridis_S37_bc32__testmultiplegenomes.RAST.CDS.3297

6. succinyl-CoA:enzyme N6-(dihydrolipoyl)lysine S-succinyltransferase (rxn01872_c0), EC 2.3.1.61
   Succinyl-CoA + Dihydrolipoamide <=> CoA + S-Succinyldihydrolipoamide  (cytosol_0)
   Genes: Pseudomonas_E_iridis_S37_bc32__testmultiplegenomes.RAST.CDS.3299

7. 3-Carboxy-1-hydroxypropyl-ThPP:lipoamde (rxn02376_c0), EC 1.2.4.2
   Lipoamide + 3-Carboxy-1-hydroxypropyl-ThPP <=> TPP + S-Succinyldihydrolipoamide  (cytosol_0)
   Genes: Pseudomonas_E_iridis_S37_bc32__testmultiplegenomes.RAST.CDS.3300

8. 2-Oxoglutarate:Thiamin diphosphate 2-oxidoreductase(decarboxylating (rxn00441_c0), EC 1.2.4.2
   2-Oxoglutarate + TPP + H+ => CO2 + 3-Carboxy-1-hydroxypropyl-ThPP  (cytosol_0)
   Genes: Pseudomonas_E_iridis_S37_bc32__testmultiplegenomes.RAST.CDS.3300

9. S malate hydro lyase fumarate forming (rxn00799_c0), EC 4.2.1.2
   L-Malate <=> H2O + Fumarate  (cytosol_0)
   Genes: (Pseudomonas_E_iridis_S37_bc32__testmultiplegenomes.RAST.CDS.4074 or Pseudomonas_E_iridis_S37_bc32__testmultiplegenomes.RAST.CDS.888) or Pseudomonas_E_iridis_S37_bc32__testmultiplegenomes.RAST.CDS.491

10. Isocitrate:NADP+ oxidoreductase (decarboxylating) (rxn01387_c0), EC 1.1.1.42
   NADP + Isocitrate <=> NADPH + H+ + Oxalosuccinate  (cytosol_0)
   Genes: Pseudomonas_E_iridis_S37_bc32__testmultiplegenomes.RAST.CDS.1409 or Pseudomonas_E_iridis_S37_bc32__testmultiplegenomes.RAST.CDS.1408

11. oxalosuccinate carboxy lyase 2 oxoglutarate forming (rxn00199_c0), EC 1.1.1.42, 4.1.1.-
   H+ + Oxalosuccinate => CO2 + 2-Oxoglutarate  (cytosol_0)
   Genes: Pseudomonas_E_iridis_S37_bc32__testmultiplegenomes.RAST.CDS.1408 or Pseudomonas_E_iridis_S37_bc32__testmultiplegenomes.RAST.CDS.1409

Genes: Pseudomonas_E_iridis_S37_bc32__testmultiplegenomes.RAST.CDS.1408, Pseudomonas_E_iridis_S37_bc32__testmultiplegenomes.RAST.CDS.1409, Pseudomonas_E_iridis_S37_bc32__testmultiplegenomes.RAST.CDS.3300, Pseudomonas_E_iridis_S37_bc32__testmultiplegenomes.RAST.CDS.5047, Pseudomonas_E_iridis_S37_bc32__testmultiplegenomes.RAST.CDS.5046, Pseudomonas_E_iridis_S37_bc32__testmultiplegenomes.RAST.CDS.3299, Pseudomonas_E_iridis_S37_bc32__testmultiplegenomes.RAST.CDS.3296, Pseudomonas_E_iridis_S37_bc32__testmultiplegenomes.RAST.CDS.3297, Pseudomonas_E_iridis_S37_bc32__testmultiplegenomes.RAST.CDS.4074, Pseudomonas_E_iridis_S37_bc32__testmultiplegenomes.RAST.CDS.888, Pseudomonas_E_iridis_S37_bc32__testmultiplegenomes.RAST.CDS.491, Pseudomonas_E_iridis_S37_bc32__testmultiplegenomes.RAST.CDS.1074, Pseudomonas_E_iridis_S37_bc32__testmultiplegenomes.RAST.CDS.1521, Pseudomonas_E_iridis_S37_bc32__testmultiplegenomes.RAST.CDS.3305